Generated by homology with MetaCyc database (JunGeng/Microbiota-D3): L-lysine biosynthesis VI
Organism: Ruminococcus sp. 5
7 reactions and 8 genes.

1. 4-hydroxy-tetrahydrodipicolinate synthase (DIHYDRODIPICSYN-RXN), EC 4.3.3.7
   L-aspartate 4-semialdehyde + pyruvate -> (2S,4S)-4-hydroxy-2,3,4,5-tetrahydrodipicolinate + H+ + H2O  (system)
   Genes: WP_008706258.1
   Evidence: PMID 20503968

2. 4-hydroxy-tetrahydrodipicolinate reductase (RXN-14014), EC 1.17.1.8
   (2S,4S)-4-hydroxy-2,3,4,5-tetrahydrodipicolinate + NADH-P-OR-NOP + H+ -> (S)-2,3,4,5-tetrahydrodipicolinate + NAD(P)+ + H2O  (system)
   Genes: WP_008706259.1
   Evidence: PMID 4378965

3. L,L-diaminopimelate aminotransferase (RXN-7737), EC 2.6.1.83
   2-oxoglutarate + L,L-diaminopimelate <-> (S)-2,3,4,5-tetrahydrodipicolinate + L-glutamate + H+ + H2O  (system)
   Genes: WP_008704897.1

4. diaminopimelate epimerase (DIAMINOPIMEPIM-RXN), EC 5.1.1.7
   L,L-diaminopimelate <-> meso-diaminopimelate  (system)
   Genes: WP_020993653.1

5. diaminopimelate decarboxylase (DIAMINOPIMDECARB-RXN), EC 4.1.1.20
   meso-diaminopimelate + H+ -> CO2 + L-lysine  (system)
   Genes: WP_008704744.1

6. aspartate kinase;aspartokinase (ASPARTATEKIN-RXN), EC 2.7.2.4
   ATP + L-aspartate -> ADP + L-aspartyl-4-phosphate  (system)
   Genes: WP_008705535.1 or WP_008706282.1

7. aspartate semialdehyde dehydrogenase;aspartate-beta-semialdehyde dehydrogenase;aspartate-semialdehyde dehydrogenase (ASPARTATE-SEMIALDEHYDE-DEHYDROGENASE-RXN), EC 1.2.1.11
   L-aspartate 4-semialdehyde + NADP+ + phosphate <-> L-aspartyl-4-phosphate + NADPH + H+  (system)
   Genes: WP_008707510.1

Genes: WP_008706258.1, WP_020993653.1, WP_008704744.1, WP_008706259.1, WP_008705535.1, WP_008706282.1, WP_008707510.1, WP_008704897.1